One subsystem of Model Exported from COBRA Toolbox (emilpaulitz/PCM), a genome-scale metabolic model of Arabidopsis thaliana: 3 reactions and 3 genes.

reaction | equation | compartment | EC | gene rule | PMID
sulfoquinovosyl transferase | UDP-6-sulfoquinovose [chloroplast] + [GL0201] DG(16:0/18:2(9Z,12Z)), eukaryotic [chloroplastMembrane] + 8.64364 prot_Q8S4F6 [chloroplast] => Uridine diphosphate [chloroplast] + H+, proton [chloroplast] + [GL0501] SQDG(16:0/18:2(9Z,12Z)), eukaryotic [chloroplastMembrane] | several | 2.4.1.- | SQD2 | -
sn-2 acyl-lipid omega-3 desaturase, chloroplastic | O2, oxygen [chloroplast] + 2 H+, proton [chloroplast] + 2 Reduced ferredoxin [chloroplast] + [GL0501] SQDG(16:0/18:2(9Z,12Z)), eukaryotic [chloroplastMembrane] + 83.6176 prot_P46310 [chloroplast] => 2 H2O, water [chloroplast] + 2 Oxidized ferredoxin [chloroplast] + [GL0501] SQDG(16:0/18:3(9Z,12Z,15Z)), eukaryotic [chloroplastMembrane] | several | 1.14.19.35 | FAD7 | -
sn-2 acyl-lipid omega-3 desaturase, chloroplastic | O2, oxygen [chloroplast] + 2 H+, proton [chloroplast] + 2 Reduced ferredoxin [chloroplast] + [GL0501] SQDG(16:0/18:2(9Z,12Z)), eukaryotic [chloroplastMembrane] + 81.9216 prot_P48622 [chloroplast] => 2 H2O, water [chloroplast] + 2 Oxidized ferredoxin [chloroplast] + [GL0501] SQDG(16:0/18:3(9Z,12Z,15Z)), eukaryotic [chloroplastMembrane] | several | 1.14.19.35 | FAD8 | -

Genes: FAD7, FAD8, SQD2

Subsystem: sulfolipid synthesis, eukaryotic pathway